AGORA2 Streptococcus mutans TCI 243: Glycine, serine, alanine, and threonine metabolism
Organism: Streptococcus mutans TCI 243
14 reactions and 26 genes.

reaction | equation | compartment | EC | gene rule | PMID
aspartate kinase, irreversible | L-aspartate + ATP -> 4-Phospho-L-aspartate + ADP | cytosol | - | KAO_RS0107885 or (KAO_RS0102950 or WP_002279717.1) | -
aspartate-semialdehyde dehydrogenase | L-Aspartate 4-semialdehyde + Nicotinamide adenine dinucleotide phosphate + hydrogenphosphate <-> 4-Phospho-L-aspartate + proton + Nicotinamide adenine dinucleotide phosphate - reduced | cytosol | 1.2.1.11 | (I6L88_RS04405 [WP_002263802.1] or KAO_RS0104370) or (I6L88_RS04405 [WP_002263802.1] or KAO_RS0104370) | -
choline dehydrogenase | Choline + Nicotinamide adenine dinucleotide -> betaine aldehyde + proton + Nicotinamide adenine dinucleotide - reduced | cytosol | 1.1.1.-, 1.1.1.1 | KAO_RS0100655 or KAO_RS0108340 | -
glycine cleavage complex | S-Aminomethyldihydrolipoylprotein + 5,6,7,8-Tetrahydrofolate -> Dihydrolipolprotein + 5,10-Methylenetetrahydrofolate + Ammonium | cytosol | 2.1.2.10 | WP_002263127.1 or KAO_RS0100200 | -
glycine-cleavage complex | Dihydrolipolprotein + Nicotinamide adenine dinucleotide -> proton + Lipoylprotein + Nicotinamide adenine dinucleotide - reduced | cytosol | 1.8.1.4 | WP_002309918.1 or WP_002263116.1 | -
Glycine Hydroxymethyltransferase, Reversible | L-serine + 5,6,7,8-Tetrahydrofolate <-> Glycine + Water + 5,10-Methylenetetrahydrofolate | cytosol | 2.1.2.1 | KAO_RS0104845 or WP_002262258.1 | -
homoserine dehydrogenase (NADH) | L-homoserine + Nicotinamide adenine dinucleotide <-> L-Aspartate 4-semialdehyde + proton + Nicotinamide adenine dinucleotide - reduced | cytosol | 1.1.1.3 | (KAO_RS0104260 or WP_002289920.1) or (KAO_RS0104260 or WP_002289920.1) | -
homoserine dehydrogenase (NADPH) | L-homoserine + Nicotinamide adenine dinucleotide phosphate <-> L-Aspartate 4-semialdehyde + proton + Nicotinamide adenine dinucleotide phosphate - reduced | cytosol | 1.1.1.3 | (WP_002289920.1 or KAO_RS0104260) or (KAO_RS0104260 or WP_002289920.1) | -
homoserine kinase | ATP + L-homoserine -> ADP + proton + O-phosphonato-L-homoserine(2-) | cytosol | 2.7.1.39 | KAO_RS0104265 or thrB [WP_002264309.1] | -
Threonine Synthase | Water + O-phosphonato-L-homoserine(2-) -> hydrogenphosphate + L-threonine | cytosol | 4.2.3.1 | thrC [WP_002269369.1] or KAO_RS0100310 | -
L-Threonine Deaminase | L-threonine -> 2-Oxobutanoate + Ammonium | cytosol | 4.3.1.19 | KAO_RS0100975 or WP_002262759.1 | -
3-Phospho-D-glycerateNAD+ 2-oxidoreductase | 3-Phospho-D-glycerate + Nicotinamide adenine dinucleotide <-> 3-phosphonatooxypyruvate(3-) + proton + Nicotinamide adenine dinucleotide - reduced | cytosol | 1.1.1.95 | WP_002262691.1 or KAO_RS0107430 | -
Phosphoserine Transaminase | 3-phosphonatooxypyruvate(3-) + L-glutamate -> 2-Oxoglutarate + O-Phospho-L-serine | cytosol | 2.6.1.52 | KAO_RS0107450 or WP_002262688.1 | -
Phosphoserine Phosphatase (L-Serine) | Water + O-Phospho-L-serine -> hydrogenphosphate + L-serine | cytosol | 3.1.3.3 | KAO_RS0105720 | -

Genes: I6L88_RS04405, KAO_RS0104370, KAO_RS0107885, KAO_RS0102950, WP_002279717.1, KAO_RS0100655, KAO_RS0108340, WP_002263127.1, KAO_RS0100200, WP_002309918.1, WP_002263116.1, KAO_RS0104845, WP_002262258.1, KAO_RS0104260, WP_002289920.1, KAO_RS0104265, thrB, WP_002262691.1, KAO_RS0107430, KAO_RS0107450, WP_002262688.1, KAO_RS0105720, KAO_RS0100975, WP_002262759.1, thrC, KAO_RS0100310